Miscellaneous in Streptococcus agalactiae str Gottschalk 1002A
Subsystem of AGORA2 Streptococcus agalactiae str Gottschalk 1002A, a genome-scale metabolic model of Streptococcus agalactiae str Gottschalk 1002A, version 2.01. It holds 8 reactions and 11 genes.

1. D-Glyceraldehyde 3-phosphate phosphatase
   L-arginine + Glyceraldehyde 3-phosphate <=> H+ + L-N2-(2-Carboxyethyl)arginine + phosphate  (cytosol)
   Genes: SAG0192_RS114595 or WP_000357884.1 or WP_001226236.1 or SAG0192_RS114710

2. Carboxylic Acid Dissociation, EC 4.2.1.1
   CO2 + H2O <=> H+ + Bicarbonate  (cytosol)
   Genes: SAG0192_RS119895 or (WP_000683376.1 or WP_000214746.1)

3. alcohol:NAD+ oxidoreductase
   2-Hydroxymethylnaphthalene + NAD+ <=> 2-Naphthaldehyde + H+ + NADH  (cytosol)
   Genes: QOR44_RS07990 [WP_001200719.1] or SAG0192_RS118820 or SAG0192_RS118825

4. alcohol:NAD+ oxidoreductase
   1-Hydroxymethylnaphthalene + NAD+ <=> 1-Naphthaldehyde + H+ + NADH  (cytosol)
   Genes: QOR44_RS07990 [WP_001200719.1] or SAG0192_RS118820 or SAG0192_RS118825

5. primary_alcohol:NAD+ oxidoreductase
   Primary alcohol + NAD+ <=> Aldehyde + H+ + NADH  (cytosol)
   Genes: SAG0192_RS118825 or QOR44_RS07990 [WP_001200719.1] or SAG0192_RS118820

6. Secondary_alcohol:NAD+ oxidoreductase
   Secondary alcohol + NAD+ <=> H+ + Ketone + NADH  (cytosol)
   Genes: QOR44_RS07990 [WP_001200719.1] or SAG0192_RS118820 or SAG0192_RS118825

7. CTP:D-Tagatose 6-Phosphate 1-Phosphotransferase
   D-tagatofuranose 6-phosphate(2-) + CTP <=> D-tagatofuranose 1,6-bisphosphate(4-) + CDP + H+  (cytosol)
   Genes: SAG0192_RS112620

8. ITP:D-Tagatose 6-Phosphate 1-Phosphotransferase
   D-tagatofuranose 6-phosphate(2-) + ITP(3-) <=> D-tagatofuranose 1,6-bisphosphate(4-) + H+ + IDP(3-)  (cytosol)
   Genes: SAG0192_RS112620

Genes: SAG0192_RS114595, WP_000357884.1, WP_001226236.1, SAG0192_RS114710, SAG0192_RS119895, WP_000683376.1, WP_000214746.1, QOR44_RS07990, SAG0192_RS118820, SAG0192_RS118825, SAG0192_RS112620